Organism: Escherichia coli
Category: Metabolic

## Summary
Phospholipids are membrane components in E. coli. The major phospholipids of E. coli are phosphatidylethanolamine, phosphatidylglycerol and cardiolipin. All phospholipids contain sn-glycerol-3-phosphate esterified with fatty acids at the sn-1 and sn-2 positions. The reaction starts from a glycerone phosphate (dihydroxyacetone phosphate) produced in glycolysis. The glycerone phosphate is transformed to a sn-glycerol 3-phosphate (glycerol 3 phosphate) by NADPH driven glycerol-3-phosphate dehydrogenase. Sn-glycerol 3-phosphate is transformed to a 1-acyl-sn-glycerol 3-phosphate(1-oleyl-2-lyso-phosphatidate , 1-palmitoylglycerol 3-phosphate , 1-stearoyl-sn-glycerol 3-phosphate). This can be achieve by a sn-glycerol-3-phosphate 1-0-acyltransferase that interacts either with a long-chain acyl-CoA or with an acyl-[acp]. The 1-acyl-sn-glycerol 3-phosphate is transformed into a 1,2-diacyl-sn-glycerol 3-phosphate through a 1-acylglycerol-3-phosphate O-acyltransferase. This compound is then converted into a CPD-diacylglycerol through a CTP (phosphatidate cytididyltransferase. CPD-diacylglycerol can be transformed either to a L-1-phosphatidylserine or a L-1-phosphatidylglycerol-phosphate through a phosphatidylserine synthase or a phosphatidylglycerophosphate synthase respectively. The L-1-phosphatidylserine transforms into L-1-phosphatidylethanolamine through a phosphatidylserine decarboxylase, o the other hand L-1-phosphatidylglycerol-phosphate gets transformed into a L-1-phosphatidyl-glycerol through a phosphatidylglycerophosphatase. These 2 products combines produce a cardiolipin and a ethanolamine. The L-1 phosphatidyl-glycerol can also interact with cardiolipin synthase resulting in a glycerol and a cardiolipin.

## References
PMID 26443744

Pathway: Phospholipid Biosynthesis CL(15:1(9Z)/16:0/16:1(9Z)/25:1(9Z)) (PW761547)